Biosynthesis of secondary metabolites - Salmonella enterica subsp. enterica serovar Agona SL483 (part 3 of 3)
KEGG pathway sea01110
Organism: Salmonella enterica subsp. enterica serovar Agona SL483 (Prokaryotes > Bacteria > Enterobacteria > Salmonella)
Derived from the reference map by orthology, which does not show that the pathway is active here.

Further reactions
* Phosphatidylcholine <=> (9Z,12Z,15Z)-Octadecatrienoic acid. Phosphatidylcholine + H2O <=> 2-Acyl-sn-glycero-3-phosphocholine + (9Z,12Z,15Z)-Octadecatrienoic acid (R07860, EC 3.1.1.32). Catalysed by phospholipase A1/A2: SeAg_B4186.
* ADP <=> ATP. ATP + NDP <=> ADP + Nucleoside triphosphate (R00331, EC 2.7.4.6). Catalysed by nucleoside-diphosphate kinase: ndk (SeAg_B2678).
* L-Glutamate 5-semialdehyde <=> L-Glutamyl 5-phosphate. L-Glutamate 5-semialdehyde + Orthophosphate + NADP+ <=> L-Glutamyl 5-phosphate + NADPH + H+ (R03313, EC 1.2.1.41). Catalysed by glutamate-5-semialdehyde dehydrogenase: proA (SeAg_B0357).
* N-Acetyl-L-glutamate 5-semialdehyde <=> N-Acetyl-L-glutamate 5-phosphate. N-Acetyl-L-glutamate 5-semialdehyde + Orthophosphate + NADP+ <=> N-Acetyl-L-glutamate 5-phosphate + NADPH + H+ (R03443, EC 1.2.1.38). Catalysed by N-acetyl-gamma-glutamyl-phosphate reductase: argC (SeAg_B4362).
* L-Ornithine <=> Putrescine. L-Ornithine <=> Putrescine + CO2 (R00670, EC 4.1.1.17). Catalysed by ornithine decarboxylase: SeAg_B0748, speC (SeAg_B3278).
* S-Adenosylmethioninamine + Putrescine <=> Spermidine. S-Adenosylmethioninamine + Putrescine <=> 5'-Methylthioadenosine + Spermidine (R01920, EC 2.5.1.16). Catalysed by spermidine synthase: speE (SeAg_B0198).
* sn-Glycerol 3-phosphate <=> Glycerone phosphate. sn-Glycerol 3-phosphate + NAD+ <=> Glycerone phosphate + NADH + H+ (R00842, EC 1.1.1.94). Catalysed by glycerol-3-phosphate dehydrogenase (NAD(P)+): SeAg_B3918.
* sn-Glycerol 3-phosphate <=> Glycerone phosphate. sn-Glycerol 3-phosphate + NADP+ <=> Glycerone phosphate + NADPH + H+ (R00844, EC 1.1.1.94). Catalysed by glycerol-3-phosphate dehydrogenase (NAD(P)+): SeAg_B3918.
* sn-Glycerol 3-phosphate <=> Glycerone phosphate. sn-Glycerol 3-phosphate + FAD <=> Glycerone phosphate + FADH2 (R00848, EC 1.1.5.3). Catalysed by glycerol-3-phosphate dehydrogenase: SeAg_B3727; glycerol-3-phosphate dehydrogenase subunit B: glpB (SeAg_B2421); glycerol-3-phosphate dehydrogenase subunit C: glpC (SeAg_B2422).
* sn-Glycerol 3-phosphate <=> 1-Acyl-sn-glycerol 3-phosphate. sn-Glycerol 3-phosphate + Acyl-CoA <=> 1-Acyl-sn-glycerol 3-phosphate + CoA (R00851, EC 2.3.1.15). Catalysed by glycerol-3-phosphate O-acyltransferase: SeAg_B4492.
* sn-Glycerol 3-phosphate <=> 1-Acyl-sn-glycerol 3-phosphate. Acyl phosphate + sn-Glycerol 3-phosphate <=> 1-Acyl-sn-glycerol 3-phosphate + Orthophosphate (R12241, EC 2.3.1.275). Catalysed by acyl phosphate:glycerol-3-phosphate acyltransferase: SeAg_B3393.
* D-Ribulose 5-phosphate <=> D-Xylulose 5-phosphate (R01529, EC 5.1.3.1). Catalysed by ribulose-phosphate 3-epimerase: rpe (SeAg_B3682), SeAg_B4326.
* 2-Polyprenyl-6-methoxyphenol <=> 2-Polyprenyl-6-methoxy-1,4-benzoquinone. 2-Polyprenyl-6-methoxyphenol + Oxygen <=> 2-Polyprenyl-6-methoxy-1,4-benzoquinone + H2O (R08773, EC 1.14.13.-). Catalysed by 2-octaprenyl-6-methoxyphenol hydroxylase: ubiH.
* 2-Polyprenyl-6-methoxy-1,4-benzoquinone <=> 2-Polyprenyl-3-methyl-6-methoxy-1,4-benzoquinone. 2-Polyprenyl-6-methoxy-1,4-benzoquinone + S-Adenosyl-L-methionine <=> 2-Polyprenyl-3-methyl-6-methoxy-1,4-benzoquinone + S-Adenosyl-L-homocysteine (R08774). Catalysed by demethylmenaquinone methyltransferase / 2-methoxy-6-polyprenyl-1,4-benzoquinol methylase: SeAg_B4201.
* 2-Polyprenyl-3-methyl-6-methoxy-1,4-benzoquinone <=> 2-Polyprenyl-3-methyl-5-hydroxy-6-methoxy-1,4-benzoquinone. 2-Polyprenyl-3-methyl-6-methoxy-1,4-benzoquinone + Reduced acceptor + Oxygen <=> 2-Polyprenyl-3-methyl-5-hydroxy-6-methoxy-1,4-benzoquinone + Acceptor + H2O (R08775, EC 1.14.13.-). Catalysed by 3-demethoxyubiquinol 3-hydroxylase: SeAg_B0716.
* D-Fructose 6-phosphate <=> D-Fructose 1,6-bisphosphate. ATP + D-Fructose 6-phosphate <=> ADP + D-Fructose 1,6-bisphosphate (R00756, EC 2.7.1.11). Catalysed by 6-phosphofructokinase 1: pfkA (SeAg_B4308); 6-phosphofructokinase 2: pfkB (SeAg_B1845).
* D-Fructose 1,6-bisphosphate <=> Glycerone phosphate + D-Glyceraldehyde 3-phosphate (R01068, EC 4.1.2.13). Catalysed by fructose-bisphosphate aldolase, class II: fbaA (SeAg_B3230).
* D-Glyceraldehyde 3-phosphate <=> Glycerone phosphate (R01015, EC 5.3.1.1). Catalysed by triosephosphate isomerase (TIM): tpiA (SeAg_B4327).
* D-Glyceraldehyde 3-phosphate <=> 3-Phospho-D-glyceroyl phosphate. D-Glyceraldehyde 3-phosphate + Orthophosphate + NAD+ <=> 3-Phospho-D-glyceroyl phosphate + NADH + H+ (R01061, EC 1.2.1.12). Catalysed by glyceraldehyde 3-phosphate dehydrogenase (phosphorylating): gapA (SeAg_B1885), gap (SeAg_B2131).
* D-Glyceraldehyde 3-phosphate + D-Fructose 6-phosphate <=> D-Erythrose 4-phosphate + D-Xylulose 5-phosphate. D-Fructose 6-phosphate + D-Glyceraldehyde 3-phosphate <=> D-Erythrose 4-phosphate + D-Xylulose 5-phosphate (R01067, EC 2.2.1.1). Catalysed by transketolase: SeAg_B2481, SeAg_B2482, tkt (SeAg_B2618), tktA (SeAg_B3238).
* D-Glyceraldehyde 3-phosphate + Sedoheptulose 7-phosphate <=> D-Xylulose 5-phosphate + D-Ribose 5-phosphate. Sedoheptulose 7-phosphate + D-Glyceraldehyde 3-phosphate <=> D-Ribose 5-phosphate + D-Xylulose 5-phosphate (R01641, EC 2.2.1.1). Catalysed by transketolase: SeAg_B2481, SeAg_B2482, tkt, tktA.
* D-Ribose 5-phosphate <=> 5-Phospho-alpha-D-ribose 1-diphosphate. ATP + D-Ribose 5-phosphate <=> AMP + 5-Phospho-alpha-D-ribose 1-diphosphate (R01049, EC 2.7.6.1). Catalysed by ribose-phosphate pyrophosphokinase: prs (SeAg_B1357).
* D-Glyceraldehyde 3-phosphate + Sedoheptulose 7-phosphate <=> D-Erythrose 4-phosphate + D-Fructose 6-phosphate. Sedoheptulose 7-phosphate + D-Glyceraldehyde 3-phosphate <=> D-Erythrose 4-phosphate + D-Fructose 6-phosphate (R08575, EC 2.2.1.2). Catalysed by transaldolase: tal2 (SeAg_B0007), tal1 (SeAg_B2617).
* D-Fructose 6-phosphate <=> D-Fructose 1,6-bisphosphate. D-Fructose 1,6-bisphosphate + H2O <=> D-Fructose 6-phosphate + Orthophosphate (R00762, EC 3.1.3.11). Catalysed by fructose-1,6-bisphosphatase II: glpX (SeAg_B4331); fructose-1,6-bisphosphatase I: fbp (SeAg_B4695).
* 2-Oxoadipate <=> Glutaryl-CoA. 2-Oxoadipate + CoA + NAD+ <=> Glutaryl-CoA + CO2 + NADH + H+ (R01933, EC 1.2.1.-). Catalysed by dihydrolipoyl dehydrogenase: lpdA; 2-oxoglutarate dehydrogenase E2 component (dihydrolipoamide succinyltransferase): sucB.
* Indole <=> L-Tryptophan. L-Serine + Indole <=> L-Tryptophan + H2O (R00674, EC 4.2.1.20). Catalysed by tryptophan synthase alpha chain: trpA; tryptophan synthase beta chain: trpB.
* S-Adenosyl-L-methionine <=> S-Adenosylmethioninamine. S-Adenosyl-L-methionine + H+ <=> S-Adenosylmethioninamine + CO2 (R00178, EC 4.1.1.50). Catalysed by S-adenosylmethionine decarboxylase: speD (SeAg_B0197).
* Shikimate <=> 3-Dehydroshikimate. Shikimate + NAD+ <=> 3-Dehydroshikimate + NADH + H+ (R06847, EC 1.1.1.282). Catalysed by quinate/shikimate dehydrogenase: SeAg_B1813.
* L-Arginine <=> L-Citrulline. L-Arginine + H2O <=> L-Citrulline + Ammonia (R00552, EC 3.5.3.6). Catalysed by arginine deiminase: arcA (SeAg_B4751).
* L-Arginine <=> Agmatine. L-Arginine <=> Agmatine + CO2 (R00566, EC 4.1.1.19). Catalysed by arginine decarboxylase: adiA (SeAg_B4560); arginine decarboxylase: speA (SeAg_B3249).
* Agmatine <=> Putrescine. Agmatine + H2O <=> Putrescine + Urea (R01157, EC 3.5.3.11). Catalysed by agmatinase: speB (SeAg_B3240).
* Prephenate <=> 3-(4-Hydroxyphenyl)pyruvate. Prephenate + NAD+ <=> 3-(4-Hydroxyphenyl)pyruvate + CO2 + NADH + H+ (R01728, EC 1.3.1.12). Catalysed by chorismate mutase / prephenate dehydrogenase: tyrA.
* Isocitrate <=> Oxalosuccinate. Isocitrate + NADP+ <=> Oxalosuccinate + NADPH + H+ (R01899, EC 1.1.1.42). Catalysed by isocitrate dehydrogenase: icd (SeAg_B1946).
* Oxalosuccinate <=> 2-Oxoglutarate. Oxalosuccinate <=> 2-Oxoglutarate + CO2 (R00268, EC 1.1.1.42). Catalysed by isocitrate dehydrogenase: icd.
* (S)-Malate <=> Fumarate. (S)-Malate <=> Fumarate + H2O (R01082, EC 4.2.1.2). Catalysed by fumarate hydratase D: SeAg_B1783; fumarate hydratase, class I: SeAg_B1706, fumB (SeAg_B4564); fumarate hydratase subunit alpha: SeAg_B0798; fumarate hydratase subunit beta: SeAg_B0797; fumarate hydratase, class II: fumC (SeAg_B1705).
* D-Glucose 1-phosphate <=> alpha-D-Glucose 6-phosphate (R00959, EC 5.4.2.2). Catalysed by phosphoglucomutase: pgm (SeAg_B0745).
* alpha-D-Glucose 6-phosphate <=> beta-D-Glucose 6-phosphate (R02739, EC 5.1.3.15, 5.3.1.9). Catalysed by glucose-6-phosphate 1-epimerase: SeAg_B1886; glucose-6-phosphate isomerase: pgi (SeAg_B4478).
* beta-D-Glucose 6-phosphate <=> D-Glucono-1,5-lactone 6-phosphate. beta-D-Glucose 6-phosphate + NADP+ <=> D-Glucono-1,5-lactone 6-phosphate + NADPH + H+ (R02736, EC 1.1.1.363, 1.1.1.49). Catalysed by glucose-6-phosphate 1-dehydrogenase: zwf (SeAg_B1238).
* D-Glucono-1,5-lactone 6-phosphate <=> 6-Phospho-D-gluconate. D-Glucono-1,5-lactone 6-phosphate + H2O <=> 6-Phospho-D-gluconate (R02035, EC 3.1.1.31). Catalysed by 6-phosphogluconolactonase: SeAg_B0821.
* 6-Phospho-D-gluconate <=> D-Ribulose 5-phosphate. 6-Phospho-D-gluconate + NADP+ <=> D-Ribulose 5-phosphate + CO2 + NADPH + H+ (R01528, EC 1.1.1.44). Catalysed by 6-phosphogluconate dehydrogenase: gnd (SeAg_B2206).
* 6-Phospho-D-gluconate <=> D-Ribulose 5-phosphate. 6-Phospho-D-gluconate + NAD+ <=> D-Ribulose 5-phosphate + CO2 + NADH + H+ (R10221, EC 1.1.1.343). Catalysed by 6-phosphogluconate dehydrogenase: gnd.
* beta-D-Glucose 6-phosphate <=> D-Glucono-1,5-lactone 6-phosphate. beta-D-Glucose 6-phosphate + NAD+ <=> D-Glucono-1,5-lactone 6-phosphate + NADH + H+ (R10907, EC 1.1.1.363). Catalysed by glucose-6-phosphate 1-dehydrogenase: zwf.
* alpha-D-Glucose 6-phosphate <=> beta-D-Fructose 6-phosphate (R02740, EC 5.3.1.9). Catalysed by glucose-6-phosphate isomerase: pgi.
* alpha-D-Glucose 6-phosphate <=> D-Fructose 6-phosphate (R13199, EC 5.3.1.9). Catalysed by glucose-6-phosphate isomerase: pgi.
* D-Glucose 1-phosphate <=> D-Glucose 6-phosphate (R08639, EC 5.4.2.2). Catalysed by phosphoglucomutase: pgm.
* D-Glucose 6-phosphate <=> D-Glucose. ATP + D-Glucose <=> ADP + D-Glucose 6-phosphate (R00299, EC 2.7.1.2). Catalysed by glucokinase: glk (SeAg_B2546).
* D-Gluconic acid <=> 6-Phospho-D-gluconate. ATP + D-Gluconic acid <=> ADP + 6-Phospho-D-gluconate (R01737, EC 2.7.1.12). Catalysed by gluconokinase: aroK (SeAg_B3742), aroK (SeAg_B4770).
* D-Glucose <=> D-Glucono-1,5-lactone. D-Glucose + Ubiquinone <=> D-Glucono-1,5-lactone + Ubiquinol (R06620, EC 1.1.5.2). Catalysed by quinoprotein glucose dehydrogenase: gcd (SeAg_B0201).
* D-Glucose 6-phosphate <=> D-Fructose 6-phosphate (R00771, EC 5.3.1.9). Catalysed by glucose-6-phosphate isomerase: pgi.
* 1D-myo-Inositol 3-phosphate <=> myo-Inositol. 1D-myo-Inositol 3-phosphate + H2O <=> myo-Inositol + Orthophosphate (R01187, EC 3.1.3.25). Catalysed by myo-inositol-1(or 4)-monophosphatase: suhB (SeAg_B2701).
* myo-Inositol <=> 2,4,6/3,5-Pentahydroxycyclohexanone. myo-Inositol + NAD+ <=> 2,4,6/3,5-Pentahydroxycyclohexanone + NADH + H+ (R01183, EC 1.1.1.18). Catalysed by myo-inositol 2-dehydrogenase / D-chiro-inositol 1-dehydrogenase: SeAg_B4707, SeAg_B4715.
* Starch <=> D-Glucose 1-phosphate. Starch + Orthophosphate <=> Amylose + D-Glucose 1-phosphate (R02111, EC 2.4.1.1). Catalysed by glycogen phosphorylase: SeAg_B3716, SeAg_B3735; 4-alpha-glucanotransferase: malQ (SeAg_B3715).
* Starch <=> Maltose + Dextrin. Starch <=> Dextrin + Maltose (R02112, EC 3.2.1.1). Catalysed by alpha-amylase: SeAg_B1157, SeAg_B3878.
* Maltodextrin <=> Maltose. Maltodextrin + H2O <=> Maltose (R11262, EC 3.2.1.1). Catalysed by alpha-amylase: SeAg_B1157, SeAg_B3878.
* alpha,alpha-Trehalose <=> D-Glucose. alpha,alpha-Trehalose + H2O <=> 2 D-Glucose (R00010, EC 3.2.1.28). Catalysed by alpha,alpha-trehalase: SeAg_B1337, SeAg_B3810.
* L-Homoserine <=> O-Succinyl-L-homoserine. Succinyl-CoA + L-Homoserine <=> CoA + O-Succinyl-L-homoserine (R01777, EC 2.3.1.46). Catalysed by homoserine O-succinyltransferase/O-acetyltransferase: metA (SeAg_B4428).
* O-Succinyl-L-homoserine <=> Succinate + L-Cystathionine. O-Succinyl-L-homoserine + L-Cysteine <=> L-Cystathionine + Succinate (R03260, EC 2.5.1.48). Catalysed by cystathionine gamma-synthase: metB (SeAg_B4347).
* Succinate <=> Succinyl-CoA. ATP + Succinate + CoA <=> ADP + Orthophosphate + Succinyl-CoA (R00405, EC 6.2.1.5). Catalysed by succinyl-CoA synthetase alpha subunit: SeAg_B0772; succinyl-CoA synthetase beta subunit: sucC (SeAg_B0771).
* Succinate <=> Fumarate. Quinone + Succinate <=> Hydroquinone + Fumarate (R02164, EC 1.3.5.1). Catalysed by succinate dehydrogenase flavoprotein subunit: sdhA (SeAg_B0767); succinate dehydrogenase iron-sulfur subunit: SeAg_B0768; succinate dehydrogenase cytochrome b subunit: sdhC (SeAg_B0765); succinate dehydrogenase membrane anchor subunit: sdhD (SeAg_B0766); succinate dehydrogenase flavoprotein subunit: frdA (SeAg_B4621); succinate dehydrogenase iron-sulfur subunit: frdB (SeAg_B4620); succinate dehydrogenase subunit C: frdC (SeAg_B4619); succinate dehydrogenase subunit D: SeAg_B4618.
* L-Threonine <=> Glycine. L-Threonine <=> Glycine + Acetaldehyde (R00751, EC 4.1.2.48). Catalysed by threonine aldolase: ltaE (SeAg_B0934).
* L-Threonine <=> 2-Oxobutanoate. L-Threonine <=> 2-Oxobutanoate + Ammonia (R00996, EC 4.3.1.19). Catalysed by threonine dehydratase: tdcB, ilvA.
* Fe-coproporphyrin III <=> Coproporphyrin III. Fe-coproporphyrin III + 2 H+ <=> Coproporphyrin III + Fe2+ (R11329, EC 4.99.1.9). Catalysed by protoporphyrin/coproporphyrin ferrochelatase: hemH.
* Aminofructose 6-phosphate <=> Iminoerythrose 4-phosphate. Aminofructose 6-phosphate + D-Ribose 5-phosphate <=> Iminoerythrose 4-phosphate + Sedoheptulose 7-phosphate (R06590, EC 2.2.1.1). Catalysed by transketolase: SeAg_B2481, SeAg_B2482, tkt, tktA.
* AMP <=> ADP. ATP + AMP <=> 2 ADP (R00127, EC 2.7.4.3). Catalysed by adenylate kinase: adk (SeAg_B0533).
* IMP <=> 1-(5'-Phosphoribosyl)-5-formamido-4-imidazolecarboxamide. IMP + H2O <=> 1-(5'-Phosphoribosyl)-5-formamido-4-imidazolecarboxamide (R01127, EC 3.5.4.10). Catalysed by phosphoribosylaminoimidazolecarboxamide formyltransferase / IMP cyclohydrolase: purH (SeAg_B4420).
* IMP <=> Xanthosine 5'-phosphate. IMP + NAD+ + H2O <=> Xanthosine 5'-phosphate + NADH + H+ (R01130, EC 1.1.1.205). Catalysed by IMP dehydrogenase: guaB (SeAg_B2660).
* Xanthosine 5'-phosphate <=> Xanthine. Xanthosine 5'-phosphate + Diphosphate <=> Xanthine + 5-Phospho-alpha-D-ribose 1-diphosphate (R02142, EC 2.4.2.22, 2.4.2.8). Catalysed by hypoxanthine phosphoribosyltransferase: hpt (SeAg_B0202); xanthine phosphoribosyltransferase: gpt (SeAg_B0351).
* Xanthosine 5'-phosphate <=> Xanthosine. Xanthosine 5'-phosphate + H2O <=> Xanthosine + Orthophosphate (R02719, EC 3.1.3.5). Catalysed by 5'-nucleotidase: SeAg_B0728; 5'/3'-nucleotidase: surE (SeAg_B3052); 5'-nucleotidase / UDP-sugar diphosphatase: SeAg_B0540.
* Xanthosine <=> Xanthine. Xanthosine + Orthophosphate <=> Xanthine + alpha-D-Ribose 1-phosphate (R02297, EC 2.4.2.1). Catalysed by purine-nucleoside phosphorylase: xapA (SeAg_B2566); purine-nucleoside phosphorylase: deoD (SeAg_B4892); purine/pyrimidine-nucleoside phosphorylase: SeAg_B0428.
* L-Asparagine <=> L-Aspartate. ATP + L-Aspartate + Ammonia <=> AMP + Diphosphate + L-Asparagine (R00483, EC 6.3.1.1). Catalysed by aspartate--ammonia ligase: asnA (SeAg_B4104).
* L-Asparagine <=> L-Aspartate. L-Asparagine + H2O <=> L-Aspartate + Ammonia (R00485, EC 3.5.1.1). Catalysed by L-asparaginase: ansA (SeAg_B1881), SeAg_B3269, SeAg_B3804; L-asparaginase / beta-aspartyl-peptidase: SeAg_B0888.
* Sulfate <=> Adenylyl sulfate. ATP + Sulfate <=> Diphosphate + Adenylyl sulfate (R00529, EC 2.7.7.4). Catalysed by sulfate adenylyltransferase subunit 1: SeAg_B3059; sulfate adenylyltransferase subunit 2: cysD (SeAg_B3060).
* L-Asparagine <=> L-Aspartate. ATP + L-Aspartate + L-Glutamine + H2O <=> AMP + Diphosphate + L-Asparagine + L-Glutamate (R00578, EC 6.3.5.4). Catalysed by asparagine synthase (glutamine-hydrolysing): asnB (SeAg_B0727).
* N-Acetylornithine <=> L-Ornithine. N-Acetylornithine + H2O <=> Acetate + L-Ornithine (R00669, EC 3.5.1.16). Catalysed by acetylornithine deacetylase: argE (SeAg_B4361).
* Ethanol <=> Acetaldehyde. Ethanol + NADP+ <=> Acetaldehyde + NADPH + H+ (R00746, EC 1.1.1.2). Catalysed by alcohol/geraniol dehydrogenase (NADP+): SeAg_B4771.
* Ethanol <=> Acetaldehyde. Ethanol + NAD+ <=> Acetaldehyde + NADH + H+ (R00754, EC 1.1.1.1). Catalysed by S-(hydroxymethyl)glutathione dehydrogenase / alcohol dehydrogenase: SeAg_B1530; alcohol dehydrogenase: SeAg_B2606; acetaldehyde dehydrogenase / alcohol dehydrogenase: adhE (SeAg_B1396); alcohol dehydrogenase, propanol-preferring: SeAg_B1598; alcohol dehydrogenase: fucO (SeAg_B4287).
* 5-Phosphoribosylamine <=> 5-Phospho-alpha-D-ribose 1-diphosphate. 5-Phosphoribosylamine + Diphosphate + L-Glutamate <=> L-Glutamine + 5-Phospho-alpha-D-ribose 1-diphosphate + H2O (R01072, EC 2.4.2.14). Catalysed by amidophosphoribosyltransferase: purF (SeAg_B2504).
* L-Leucine <=> 4-Methyl-2-oxopentanoate. L-Leucine + 2-Oxoglutarate <=> 4-Methyl-2-oxopentanoate + L-Glutamate (R01090, EC 2.6.1.42). Catalysed by branched-chain amino acid aminotransferase: ilvE.
* alpha-D-Glucose <=> beta-D-Glucose (R01602, EC 5.1.3.3). Catalysed by aldose 1-epimerase: galM (SeAg_B0809).
* beta-D-Glucose <=> beta-D-Glucose 6-phosphate. ATP + beta-D-Glucose <=> ADP + beta-D-Glucose 6-phosphate (R01600, EC 2.7.1.2). Catalysed by glucokinase: glk.
* Apo-[acyl-carrier protein] <=> Acyl-carrier protein. CoA + Apo-[acyl-carrier protein] <=> Adenosine 3',5'-bisphosphate + Acyl-carrier protein (R01625, EC 2.7.8.7). Catalysed by holo-[acyl-carrier protein] synthase: acpS (SeAg_B2739); enterobactin synthetase component D / holo-[acyl-carrier protein] synthase: SeAg_B0623.
* alpha-D-Glucose <=> alpha-D-Glucose 6-phosphate. ATP + alpha-D-Glucose <=> ADP + alpha-D-Glucose 6-phosphate (R01786, EC 2.7.1.2). Catalysed by glucokinase: glk.
* (S)-3-Hydroxybutanoyl-CoA <=> Acetoacetyl-CoA. (S)-3-Hydroxybutanoyl-CoA + NAD+ <=> Acetoacetyl-CoA + NADH + H+ (R01975, EC 1.1.1.35). Catalysed by 3-hydroxyacyl-CoA dehydrogenase / enoyl-CoA hydratase / 3-hydroxybutyryl-CoA epimerase: fadJ (SeAg_B2528); 3-hydroxyacyl-CoA dehydrogenase / enoyl-CoA hydratase / 3-hydroxybutyryl-CoA epimerase / enoyl-CoA isomerase: fadB (SeAg_B4213).
* N-Acetylornithine <=> N-Acetyl-L-glutamate 5-semialdehyde. N-Acetylornithine + 2-Oxoglutarate <=> N-Acetyl-L-glutamate 5-semialdehyde + L-Glutamate (R02283, EC 2.6.1.11). Catalysed by acetylornithine/N-succinyldiaminopimelate aminotransferase: SeAg_B3665.
* Prunasin <=> Mandelonitrile. Prunasin + H2O <=> Mandelonitrile + D-Glucose (R02558, EC 3.2.1.21). Catalysed by beta-glucosidase: SeAg_B2311.
* Prunasin <=> Amygdalin. Prunasin + D-Glucose <=> Amygdalin + H2O (R02985, EC 3.2.1.21). Catalysed by beta-glucosidase: SeAg_B2311.
* (S)-3-Hydroxybutanoyl-CoA <=> Crotonoyl-CoA. (S)-3-Hydroxybutanoyl-CoA <=> Crotonoyl-CoA + H2O (R03026, EC 4.2.1.17). Catalysed by 3-hydroxyacyl-CoA dehydrogenase / enoyl-CoA hydratase / 3-hydroxybutyryl-CoA epimerase: fadJ; 3-hydroxyacyl-CoA dehydrogenase / enoyl-CoA hydratase / 3-hydroxybutyryl-CoA epimerase / enoyl-CoA isomerase: fadB.
* 5-Phosphoribosylamine <=> 5'-Phosphoribosylglycinamide. ATP + 5-Phosphoribosylamine + Glycine <=> ADP + Orthophosphate + 5'-Phosphoribosylglycinamide (R04144, EC 6.3.4.13). Catalysed by phosphoribosylamine---glycine ligase: purD (SeAg_B4419).
* 5'-Phosphoribosylglycinamide <=> 5'-Phosphoribosyl-N-formylglycinamide. 10-Formyltetrahydrofolate + 5'-Phosphoribosylglycinamide <=> Tetrahydrofolate + 5'-Phosphoribosyl-N-formylglycinamide (R04325, EC 2.1.2.2). Catalysed by phosphoribosylglycinamide formyltransferase 1: purN (SeAg_B2648).
* 5'-Phosphoribosyl-N-formylglycinamide <=> 2-(Formamido)-N1-(5'-phosphoribosyl)acetamidine. ATP + 5'-Phosphoribosyl-N-formylglycinamide + L-Glutamine + H2O <=> ADP + Orthophosphate + 2-(Formamido)-N1-(5'-phosphoribosyl)acetamidine + L-Glutamate (R04463, EC 6.3.5.3). Catalysed by phosphoribosylformylglycinamidine synthase: purL (SeAg_B2727).
* 2-(Formamido)-N1-(5'-phosphoribosyl)acetamidine <=> Aminoimidazole ribotide. ATP + 2-(Formamido)-N1-(5'-phosphoribosyl)acetamidine <=> ADP + Orthophosphate + Aminoimidazole ribotide (R04208, EC 6.3.3.1). Catalysed by phosphoribosylformylglycinamidine cyclo-ligase: purM (SeAg_B2647).
* Aminoimidazole ribotide <=> 5-Carboxyamino-1-(5-phospho-D-ribosyl)imidazole. ATP + Aminoimidazole ribotide + HCO3- <=> ADP + Orthophosphate + 5-Carboxyamino-1-(5-phospho-D-ribosyl)imidazole (R07404, EC 6.3.4.18). Catalysed by 5-(carboxyamino)imidazole ribonucleotide synthase: purK (SeAg_B0579).
* 5-Carboxyamino-1-(5-phospho-D-ribosyl)imidazole <=> 1-(5-Phospho-D-ribosyl)-5-amino-4-imidazolecarboxylate (R07405, EC 5.4.99.18). Catalysed by 5-(carboxyamino)imidazole ribonucleotide mutase: purE (SeAg_B0580).
* 1-(5-Phospho-D-ribosyl)-5-amino-4-imidazolecarboxylate <=> 1-(5'-Phosphoribosyl)-5-amino-4-(N-succinocarboxamide)-imidazole. ATP + 1-(5-Phospho-D-ribosyl)-5-amino-4-imidazolecarboxylate + L-Aspartate <=> ADP + Orthophosphate + 1-(5'-Phosphoribosyl)-5-amino-4-(N-succinocarboxamide)-imidazole (R04591, EC 6.3.2.6). Catalysed by phosphoribosylaminoimidazole-succinocarboxamide synthase: purC (SeAg_B2632).
* 1-(5'-Phosphoribosyl)-5-amino-4-(N-succinocarboxamide)-imidazole <=> 1-(5'-Phosphoribosyl)-5-amino-4-imidazolecarboxamide. 1-(5'-Phosphoribosyl)-5-amino-4-(N-succinocarboxamide)-imidazole <=> Fumarate + 1-(5'-Phosphoribosyl)-5-amino-4-imidazolecarboxamide (R04559, EC 4.3.2.2). Catalysed by adenylosuccinate lyase: purB (SeAg_B1952).
* 1-(5'-Phosphoribosyl)-5-amino-4-imidazolecarboxamide <=> 1-(5'-Phosphoribosyl)-5-formamido-4-imidazolecarboxamide. 10-Formyltetrahydrofolate + 1-(5'-Phosphoribosyl)-5-amino-4-imidazolecarboxamide <=> Tetrahydrofolate + 1-(5'-Phosphoribosyl)-5-formamido-4-imidazolecarboxamide (R04560, EC 2.1.2.3). Catalysed by phosphoribosylaminoimidazolecarboxamide formyltransferase / IMP cyclohydrolase: purH.
* 5'-Phosphoribosylglycinamide <=> 5'-Phosphoribosyl-N-formylglycinamide. Formate + ATP + 5'-Phosphoribosylglycinamide <=> ADP + Orthophosphate + 5'-Phosphoribosyl-N-formylglycinamide (R06974, EC 6.3.1.21). Catalysed by phosphoribosylglycinamide formyltransferase 2: purT (SeAg_B1241).
* (2S,3S)-3-Hydroxy-2-methylbutanoyl-CoA <=> 2-Methylacetoacetyl-CoA. (2S,3S)-3-Hydroxy-2-methylbutanoyl-CoA + NAD+ <=> 2-Methylacetoacetyl-CoA + NADH + H+ (R04203, EC 1.1.1.35). Catalysed by 3-hydroxyacyl-CoA dehydrogenase / enoyl-CoA hydratase / 3-hydroxybutyryl-CoA epimerase: fadJ; 3-hydroxyacyl-CoA dehydrogenase / enoyl-CoA hydratase / 3-hydroxybutyryl-CoA epimerase / enoyl-CoA isomerase: fadB.
* (2S,3S)-3-Hydroxy-2-methylbutanoyl-CoA <=> 2-Methylbut-2-enoyl-CoA. (2S,3S)-3-Hydroxy-2-methylbutanoyl-CoA <=> 2-Methylbut-2-enoyl-CoA + H2O (R04204, EC 4.2.1.17). Catalysed by 3-hydroxyacyl-CoA dehydrogenase / enoyl-CoA hydratase / 3-hydroxybutyryl-CoA epimerase: fadJ; 3-hydroxyacyl-CoA dehydrogenase / enoyl-CoA hydratase / 3-hydroxybutyryl-CoA epimerase / enoyl-CoA isomerase: fadB.
* 2-Octaprenyl-6-methoxy-1,4-benzoquinone <=> 2-Octaprenyl-3-methyl-6-methoxy-1,4-benzoquinone. 2-Octaprenyl-6-methoxy-1,4-benzoquinone + S-Adenosyl-L-methionine <=> 2-Octaprenyl-3-methyl-6-methoxy-1,4-benzoquinone + S-Adenosyl-L-homocysteine (R04990). Catalysed by demethylmenaquinone methyltransferase / 2-methoxy-6-polyprenyl-1,4-benzoquinol methylase: SeAg_B4201.
* 2-Octaprenyl-3-methyl-5-hydroxy-6-methoxy-1,4-benzoquinone <=> Ubiquinone-8. 2-Octaprenyl-3-methyl-5-hydroxy-6-methoxy-1,4-benzoquinone + S-Adenosyl-L-methionine <=> Ubiquinone-8 + S-Adenosyl-L-homocysteine (R05614, EC 2.1.1.64). Catalysed by 2-polyprenyl-6-hydroxyphenyl methylase / 3-demethylubiquinone-9 3-methyltransferase: ubiG.
* UDP-glucose <=> D-Glucose 1-phosphate. UTP + D-Glucose 1-phosphate <=> Diphosphate + UDP-glucose (R00289, EC 2.7.7.9). Catalysed by UTP--glucose-1-phosphate uridylyltransferase: galU (SeAg_B1393), galF (SeAg_B2223).
* D-Fructose <=> D-Fructose 6-phosphate. ATP + D-Fructose <=> ADP + D-Fructose 6-phosphate (R00760, EC 2.7.1.4). Catalysed by fructokinase: SeAg_B0430.
* Sucrose <=> D-Fructose. Sucrose + H2O <=> D-Fructose + D-Glucose (R00801, EC 3.2.1.20). Catalysed by alpha-glucosidase: SeAg_B0440.
* UDP-glucose <=> alpha,alpha'-Trehalose 6-phosphate. UDP-glucose + alpha-D-Glucose 6-phosphate <=> UDP + alpha,alpha'-Trehalose 6-phosphate (R02737, EC 2.4.1.15). Catalysed by trehalose 6-phosphate synthase: otsA (SeAg_B1193).
* alpha,alpha'-Trehalose 6-phosphate <=> alpha,alpha-Trehalose. alpha,alpha'-Trehalose 6-phosphate + H2O <=> alpha,alpha-Trehalose + Orthophosphate (R02778, EC 3.1.3.12). Catalysed by trehalose 6-phosphate phosphatase: otsB (SeAg_B1192).
* Enzyme N6-(dihydrolipoyl)lysine + NAD+ <=> Enzyme N6-(lipoyl)lysine + NADH + H+ (R07618, EC 1.8.1.4). Catalysed by dihydrolipoyl dehydrogenase: lpdA.
* Sinigrin-6-phosphate + H2O <=> Allyl isothiocyanate + Sulfate + D-Glucose 6-phosphate (R13792, EC 3.2.1.86). Catalysed by 6-phospho-beta-glucosidase: SeAg_B3208, SeAg_B4001.

Other genes on the map
* SeAg_B3726: thiosulfate sulfurtransferase GlpE [K02439; EC 2.8.1.1]
* plsX (SeAg_B1995): fatty acid/phospholipid synthesis protein PlsX [K03621; EC 2.3.1.274]
* SeAg_B3460: sterol-binding protein [K24843]

Modules complete in this genome
* Valine/isoleucine biosynthesis, pyruvate => valine / 2-oxobutanoate => isoleucine (M00019)
* Cysteine biosynthesis, serine => cysteine (M00021)
* Shikimate pathway, phosphoenolpyruvate + erythrose-4P => chorismate (M00022)
* Tryptophan biosynthesis, chorismate => tryptophan (M00023)
* Phenylalanine biosynthesis, chorismate => phenylpyruvate => phenylalanine (M00024)
* Riboflavin biosynthesis, plants and bacteria, GTP => riboflavin/FMN/FAD (M00125)
* C10-C20 isoprenoid biosynthesis, bacteria (M00364)
* Histidine biosynthesis, PRPP => histidine (M00026)
* Glyoxylate cycle (M00012)
* Menaquinone biosynthesis, chorismate (+ polyprenyl-PP) => menaquinol (M00116)
* Ubiquinone biosynthesis, prokaryotes, chorismate (+ polyprenyl-PP) => ubiquinol (M00117)
* Pantothenate biosynthesis, valine/L-aspartate => pantothenate (M00119)
* Threonine biosynthesis, aspartate => homoserine => threonine (M00018)
* Heme biosynthesis, plants and bacteria, glutamate => heme (M00121)
* C5 isoprenoid biosynthesis, non-mevalonate pathway (M00096)
* Trehalose biosynthesis, D-glucose-1P => trehalose (M00565)
* Leucine biosynthesis, 2-oxoisovalerate => 2-oxoisocaproate (M00432)
* Siroheme biosynthesis, glutamyl-tRNA => siroheme (M00846)
* dTDP-L-Rha biosynthesis, Glc-1P => dTDP-L-Rha (M00793)
* Ubiquinone biosynthesis, O2-independent, prokaryotes, chorismate (+ polyprenyl-PP) => ubiquinol (M00989)
